Glycerophospholipid metabolism in Methylococcus capsulatus str. Bath
Subsystem of KBase model GCF_000008325.1, a genome-scale metabolic model of Methylococcus capsulatus str. Bath. It holds 103 reactions and 14 genes.
The model file names no subsystems; reactions are grouped by the subsystem or pathway that their identifiers have in BiGG, VMH, KEGG or MetaCyc, so a group may be only a fragment of its pathway.

1. Lysophospholipase L1 (2-acylglycerophosphoethanolamine, n-C16:1) (periplasm) (rxn08807_c0), EC 3.1.1.5
   H2O + 1-Acyl-sn-glycero-3-phosphoethanolamine hexadec-9-enoyl <-> H+ + Glycerophosphoethanolamine + hexadecenoate  (cytosol)
   Genes: MCA_RS05065

2. Lysophospholipase L2 (2-acylglycerophosphoethanolamine, n-C12:0) (rxn08838_c0), EC 3.1.1.5
   H2O + 2-Acyl-sn-glycero-3-phosphoethanolamine dodecanoyl <-> H+ + Glycerophosphoethanolamine + ddca  (cytosol)
   Genes: MCA_RS05065

3. Lysophospholipase L1 (2-acylglycerophosphoethanolamine, n-C18:1) (periplasm) (rxn08809_c0), EC 3.1.1.5
   H2O + L-2-Lysophosphatidylethanolamine <-> H+ + Glycerophosphoethanolamine + octadecenoate  (cytosol)
   Genes: MCA_RS05065

4. Lysophospholipase L2 (2-acylglycerophosphoethanolamine, n-C16:0) (rxn08841_c0), EC 3.1.1.5
   H2O + 2-Acyl-sn-glycero-3-phosphoethanolamine (n-C16:0) <-> H+ + Palmitate + Glycerophosphoethanolamine  (cytosol)
   Genes: MCA_RS05065

5. Lysophospholipase L1 (2-acylglycerophosphotidate, n-C16:0) (periplasm) (rxn08799_c0), EC 3.1.1.5
   H2O + 1-hexadecanoyl-sn-glycerol 3-phosphate <-> 2 H+ + Glycerol-3-phosphate + Palmitate  (cytosol)
   Genes: MCA_RS05065

6. Lysophospholipase L2 (2-acylglycerophosphotidate, n-C12:0) (rxn08817_c0), EC 3.1.1.5
   H2O + 2-dodecanoyl-sn-glycerol 3-phosphate <-> 2 H+ + Glycerol-3-phosphate + ddca  (cytosol)
   Genes: MCA_RS05065

7. Lysophospholipase L1 (2-acylglycerophosphotidate, n-C12:0) (periplasm) (rxn08796_c0), EC 3.1.1.5
   H2O + 1-dodecanoyl-sn-glycerol 3-phosphate <-> H+ + Glycerol-3-phosphate + ddca  (cytosol)
   Genes: MCA_RS05065

8. Lysophospholipase L2 (2-acylglycerophosphotidate, n-C18:1) (rxn08823_c0), EC 3.1.1.5
   H2O + 2-octadec-11-enoyl-sn-glycerol 3-phosphate <-> 2 H+ + Glycerol-3-phosphate + octadecenoate  (cytosol)
   Genes: MCA_RS05065

9. Lysophospholipase L1 (2-acylglycerophosphotidate, n-C18:1) (periplasm) (rxn08802_c0), EC 3.1.1.5
   H2O + 1-octadec-11-enoyl-sn-glycerol 3-phosphate <-> 2 H+ + Glycerol-3-phosphate + octadecenoate  (cytosol)
   Genes: MCA_RS05065

10. sn-Glycerol-3-phosphate:NADP+ 2-oxidoreductase (rxn00612_c0), EC 1.1.1.94
   NADP + Glycerol-3-phosphate <-> NADPH + H+ + Glycerone-phosphate  (cytosol)
   Genes: MCA_RS12450

11. sn-Glycerol-3-phosphate:NAD+ 2-oxidoreductase (rxn00611_c0), EC 1.1.1.8, 1.1.1.94
   NAD + Glycerol-3-phosphate <-> NADH + H+ + Glycerone-phosphate  (cytosol)
   Genes: MCA_RS12450

12. glycerol-3-phosphate acyltransferase (C18:0) (rxn08551_c0), EC 2.3.1.15
   H+ + Glycerol-3-phosphate + Octadecanoyl-ACP -> ACP + 1-octadecanoyl-sn-glycerol 3-phosphate  (cytosol)
   Genes: plsX [MCA_RS09805] and plsY [MCA_RS14650]

13. Lysophospholipase L1 (2-acylglycerophosphotidate, n-C18:0) (periplasm) (rxn08801_c0), EC 3.1.1.5
   H2O + 1-octadecanoyl-sn-glycerol 3-phosphate <-> H+ + Glycerol-3-phosphate + ocdca  (cytosol)
   Genes: MCA_RS05065

14. Phosphatidylglycerol synthase (n-C16:0) (rxn09111_c0), EC 2.7.8.5
   Glycerol-3-phosphate + CDP-1,2-dihexadecanoylglycerol <-> CMP + Phosphatidylglycerophosphate dihexadecanoyl  (cytosol)
   Genes: pgsA [MCA_RS08280]

15. phosphatidylglycerol phosphate phosphatase (n-C16:0) (rxn09104_c0), EC 3.1.3.27
   H2O + Phosphatidylglycerophosphate dihexadecanoyl -> Phosphate + H+ + Phosphatidylglycerol dihexadecanoyl  (cytosol)
   Genes: MCA_RS08120

16. Phosphatidylglycerol synthase (n-C18:1) (rxn09114_c0), EC 2.7.8.5
   Glycerol-3-phosphate + CDP-1,2-dioctadec-11-enoylglycerol <-> CMP + Phosphatidylglycerophosphate dioctadec-11-enoyl  (cytosol)
   Genes: pgsA [MCA_RS08280]

17. phosphatidylglycerol phosphate phosphatase (n-C18:1) (rxn09107_c0), EC 3.1.3.27
   H2O + Phosphatidylglycerophosphate dioctadec-11-enoyl -> Phosphate + H+ + Phosphatidylglycerol dioctadec-11-enoyl  (cytosol)
   Genes: MCA_RS08120

18. Lysophospholipase L2 (2-acylglycerophosphotidate, n-C18:0) (rxn08822_c0), EC 3.1.1.5
   H2O + 2-octadecanoyl-sn-glycerol 3-phosphate <-> 2 H+ + Glycerol-3-phosphate + ocdca  (cytosol)
   Genes: MCA_RS05065

19. Lysophospholipase L2 (2-acylglycerophosphotidate, n-C16:1) (rxn08821_c0), EC 3.1.1.5
   H2O + 2-hexadec-9-enoyl-sn-glycerol 3-phosphate <-> 2 H+ + Glycerol-3-phosphate + hexadecenoate  (cytosol)
   Genes: MCA_RS05065

20. glycerol-3-phosphate acyltransferase (C12:0) (rxn08546_c0), EC 2.3.1.15
   Glycerol-3-phosphate + Dodecanoyl-ACP -> ACP + 1-dodecanoyl-sn-glycerol 3-phosphate  (cytosol)
   Genes: plsX [MCA_RS09805] and plsY [MCA_RS14650]

21. 1-tetradecanoyl-sn-glycerol 3-phosphate O-acyltransferase (n-C12:0) (rxn08083_c0), EC 2.3.1.51
   H+ + Dodecanoyl-ACP + 1-dodecanoyl-sn-glycerol 3-phosphate -> ACP + 1,2-didodecanoyl-sn-glycerol 3-phosphate  (cytosol)
   Genes: MCA_RS10045

22. CDP-diacylglycerol synthetase (n-C12:0) (rxn08306_c0), EC 2.7.7.41
   CTP + 1,2-didodecanoyl-sn-glycerol 3-phosphate <-> PPi + H+ + CDP-1,2-didodecanoylglycerol  (cytosol)
   Genes: MCA_RS00975 and MCA_RS02840

23. Phosphatidylserine syntase (n-C12:0) (rxn09205_c0), EC 2.7.8.8
   L-Serine + CDP-1,2-didodecanoylglycerol -> CMP + 2 H+ + phosphatidylserine didodecanoyl  (cytosol)
   Genes: pssA [MCA_RS11130] and MCA_RS04835

24. Phosphatidylserine decarboxylase (n-C12:0) (rxn09197_c0), EC 4.1.1.65
   2 H+ + phosphatidylserine didodecanoyl <-> CO2 + phosphatidylethanolamine didodecanoyl  (cytosol)
   Genes: asd [MCA_RS06935]

25. Phosphatidylglycerol synthase (n-C12:0) (rxn09108_c0), EC 2.7.8.5
   Glycerol-3-phosphate + CDP-1,2-didodecanoylglycerol <-> CMP + Phosphatidylglycerophosphate didodecanoyl  (cytosol)
   Genes: pgsA [MCA_RS08280]

26. phosphatidylglycerol phosphate phosphatase (n-C14:0) (rxn09101_c0), EC 3.1.3.27
   H2O + Phosphatidylglycerophosphate didodecanoyl -> Phosphate + H+ + Phosphatidylglycerol didodecanoyl  (cytosol)
   Genes: MCA_RS08120

27. diacylglycerol kinase (n-C12:0) (rxn08294_c0), EC 2.7.1.107
   ATP + 1,2-Diacyl-sn-glycerol didodecanoyl <-> ADP + 1,2-didodecanoyl-sn-glycerol 3-phosphate  (cytosol)
   Genes: MCA_RS00240

28. Phosphatidylglycerol synthase (n-C18:0) (rxn09113_c0), EC 2.7.8.5
   Glycerol-3-phosphate + CDP-1,2-dioctadecanoylglycerol <-> CMP + Phosphatidylglycerophosphate dioctadecanoyl  (cytosol)
   Genes: pgsA [MCA_RS08280]

29. phosphatidylglycerol phosphate phosphatase (n-C18:0) (rxn09106_c0), EC 3.1.3.27
   H2O + Phosphatidylglycerophosphate dioctadecanoyl -> Phosphate + H+ + Phosphatidylglycerol dioctadecanoyl  (cytosol)
   Genes: MCA_RS08120

30. Lysophospholipase L2 (2-acylglycerophosphotidate, n-C16:0) (rxn08820_c0), EC 3.1.1.5
   H2O + 2-hexadecanoyl-sn-glycerol 3-phosphate <-> 2 H+ + Glycerol-3-phosphate + Palmitate  (cytosol)
   Genes: MCA_RS05065

31. glycerol-3-phosphate acyltransferase (C14:0) (rxn08547_c0), EC 2.3.1.15
   Glycerol-3-phosphate + Myristoyl-ACP -> ACP + 1-tetradecanoyl-sn-glycerol 3-phosphate  (cytosol)
   Genes: plsX [MCA_RS09805] and plsY [MCA_RS14650]

32. 1-tetradecanoyl-sn-glycerol 3-phosphate O-acyltransferase (n-C14:0) (rxn08084_c0), EC 2.3.1.51
   H+ + Myristoyl-ACP + 1-tetradecanoyl-sn-glycerol 3-phosphate -> ACP + 1,2-ditetradecanoyl-sn-glycerol 3-phosphate  (cytosol)
   Genes: MCA_RS10045

33. CDP-diacylglycerol synthetase (n-C14:0) (rxn08307_c0), EC 2.7.7.41
   CTP + 1,2-ditetradecanoyl-sn-glycerol 3-phosphate <-> PPi + H+ + CDP-1,2-ditetradecanoylglycerol  (cytosol)
   Genes: MCA_RS00975 and MCA_RS02840

34. Phosphatidylserine syntase (n-C14:0) (rxn09206_c0), EC 2.7.8.8
   L-Serine + CDP-1,2-ditetradecanoylglycerol -> CMP + 2 H+ + phosphatidylserine ditetradecanoyl  (cytosol)
   Genes: pssA [MCA_RS11130] and MCA_RS04835

35. Phosphatidylserine decarboxylase (n-C14:0) (rxn09198_c0), EC 4.1.1.65
   2 H+ + phosphatidylserine ditetradecanoyl <-> CO2 + phosphatidylethanolamine ditetradecanoyl  (cytosol)
   Genes: asd [MCA_RS06935]

36. Phosphatidylglycerol synthase (n-C14:0) (rxn09109_c0), EC 2.7.8.5
   Glycerol-3-phosphate + CDP-1,2-ditetradecanoylglycerol <-> CMP + Phosphatidylglycerophosphate ditetradecanoyl  (cytosol)
   Genes: pgsA [MCA_RS08280]

37. phosphatidylglycerol phosphate phosphatase (n-C14:0) (rxn09102_c0), EC 3.1.3.27
   H2O + Phosphatidylglycerophosphate ditetradecanoyl -> Phosphate + H+ + Phosphatidylglycerol ditetradecanoyl  (cytosol)
   Genes: MCA_RS08120

38. diacylglycerol kinase (n-C14:0) (rxn08295_c0), EC 2.7.1.107
   ATP + 1,2-Diacyl-sn-glycerol ditetradecanoyl <-> ADP + 1,2-ditetradecanoyl-sn-glycerol 3-phosphate  (cytosol)
   Genes: MCA_RS00240

39. Lysophospholipase L1 (2-acylglycerophosphotidate, n-C14:0) (periplasm) (rxn08797_c0), EC 3.1.1.5
   H2O + 1-tetradecanoyl-sn-glycerol 3-phosphate <-> H+ + Glycerol-3-phosphate + Myristic acid  (cytosol)
   Genes: MCA_RS05065

40. glycerol-3-phosphate acyltransferase (C18:1) (rxn08552_c0), EC 2.3.1.15
   2 H+ + Glycerol-3-phosphate + Octadecenoyl-ACP -> ACP + 1-octadec-11-enoyl-sn-glycerol 3-phosphate  (cytosol)
   Genes: plsX [MCA_RS09805] and plsY [MCA_RS14650]

41. 1-octadec-7-enoyl-sn-glycerol 3-phosphate O-acyltransferase (n-C18:1) (rxn08089_c0), EC 2.3.1.51
   H+ + Octadecenoyl-ACP + 1-octadec-11-enoyl-sn-glycerol 3-phosphate -> ACP + 1,2-dioctadec-11-enoyl-sn-glycerol 3-phosphate  (cytosol)
   Genes: MCA_RS10045

42. diacylglycerol kinase (n-C18:1) (rxn08300_c0), EC 2.7.1.107
   ATP + 1,2-Diacyl-sn-glycerol dioctadec-11-enoyl <-> ADP + 1,2-dioctadec-11-enoyl-sn-glycerol 3-phosphate  (cytosol)
   Genes: MCA_RS00240

43. CDP-diacylglycerol synthetase (n-C18:1) (rxn08312_c0), EC 2.7.7.41
   CTP + 1,2-dioctadec-11-enoyl-sn-glycerol 3-phosphate <-> PPi + H+ + CDP-1,2-dioctadec-11-enoylglycerol  (cytosol)
   Genes: MCA_RS00975 and MCA_RS02840

44. Phosphatidylserine syntase (n-C18:1) (rxn09211_c0), EC 2.7.8.8
   L-Serine + CDP-1,2-dioctadec-11-enoylglycerol -> CMP + 2 H+ + phosphatidylserine dioctadec-11-enoyl  (cytosol)
   Genes: pssA [MCA_RS11130] and MCA_RS04835

45. Phosphatidylserine decarboxylase (n-C18:1) (rxn09203_c0), EC 4.1.1.65
   2 H+ + phosphatidylserine dioctadec-11-enoyl <-> CO2 + phosphatidylethanolamine dioctadec-11-enoyl  (cytosol)
   Genes: asd [MCA_RS06935]

46. Phosphatidylglycerol synthase (n-C14:1) (rxn09110_c0), EC 2.7.8.5
   Glycerol-3-phosphate + CDP-1,2-ditetradec-7-enoylglycerol <-> CMP + Phosphatidylglycerophosphate ditetradec-7-enoyl  (cytosol)
   Genes: pgsA [MCA_RS08280]

47. phosphatidylglycerol phosphate phosphatase (n-C14:1) (rxn09103_c0), EC 3.1.3.27
   H2O + Phosphatidylglycerophosphate ditetradec-7-enoyl -> Phosphate + H+ + Phosphatidylglycerol ditetradec-7-enoyl  (cytosol)
   Genes: MCA_RS08120

48. Lysophospholipase L2 (2-acylglycerophosphotidate, n-C14:0) (rxn08818_c0), EC 3.1.1.5
   H2O + 2-tetradecanoyl-sn-glycerol 3-phosphate <-> 2 H+ + Glycerol-3-phosphate + Myristic acid  (cytosol)
   Genes: MCA_RS05065

49. glycerol-3-phosphate acyltransferase (C14:1) (rxn08548_c0), EC 2.3.1.15
   2 H+ + Glycerol-3-phosphate + Tetradecenoyl-ACP -> ACP + 1-tetradec-7-enoyl-sn-glycerol 3-phosphate  (cytosol)
   Genes: plsX [MCA_RS09805] and plsY [MCA_RS14650]

50. Lysophospholipase L1 (2-acylglycerophosphotidate, n-C14:1) (periplasm) (rxn08798_c0), EC 3.1.1.5
   H2O + 1-tetradec-7-enoyl-sn-glycerol 3-phosphate -> 2 H+ + Glycerol-3-phosphate + tetradecenoate  (cytosol)
   Genes: MCA_RS05065

51. glycerol-3-phosphate acyltransferase (C16:1) (rxn08550_c0), EC 2.3.1.15
   2 H+ + Glycerol-3-phosphate + Hexadecenoyl-ACP -> ACP + 1-hexadec-9-enoyl-sn-glycerol 3-phosphate  (cytosol)
   Genes: plsX [MCA_RS09805] and plsY [MCA_RS14650]

52. 1-hexadec-7-enoyl-sn-glycerol 3-phosphate O-acyltransferase (n-C16:1) (rxn08087_c0), EC 2.3.1.51
   H+ + Hexadecenoyl-ACP + 1-hexadec-9-enoyl-sn-glycerol 3-phosphate -> ACP + 1,2-dihexadec-9-enoyl-sn-glycerol 3-phosphate  (cytosol)
   Genes: MCA_RS10045

53. CDP-diacylglycerol synthetase (n-C16:1) (rxn08310_c0), EC 2.7.7.41
   CTP + 1,2-dihexadec-9-enoyl-sn-glycerol 3-phosphate <-> PPi + H+ + CDP-1,2-dihexadec-9-enoylglycerol  (cytosol)
   Genes: MCA_RS00975 and MCA_RS02840

54. Phosphatidylserine syntase (n-C16:1) (rxn09209_c0), EC 2.7.8.8
   L-Serine + CDP-1,2-dihexadec-9-enoylglycerol -> CMP + 2 H+ + phosphatidylserine dihexadec-9-enoyl  (cytosol)
   Genes: pssA [MCA_RS11130] and MCA_RS04835

55. Phosphatidylserine decarboxylase (n-C16:1) (rxn09201_c0), EC 4.1.1.65
   2 H+ + phosphatidylserine dihexadec-9-enoyl <-> CO2 + phosphatidylethanolamine dihexadec-9enoyl  (cytosol)
   Genes: asd [MCA_RS06935]

56. Phosphatidylglycerol synthase (n-C16:1) (rxn09112_c0), EC 2.7.8.5
   Glycerol-3-phosphate + CDP-1,2-dihexadec-9-enoylglycerol <-> CMP + Phosphatidylglycerophosphate dihexadec-9-enoyl  (cytosol)
   Genes: pgsA [MCA_RS08280]

57. phosphatidylglycerol phosphate phosphatase (n-C16:1) (rxn09105_c0), EC 3.1.3.27
   H2O + Phosphatidylglycerophosphate dihexadec-9-enoyl -> Phosphate + H+ + Phosphatidylglycerol dihexadec-9-enoyl  (cytosol)
   Genes: MCA_RS08120

58. diacylglycerol kinase (n-C16:1) (rxn08298_c0), EC 2.7.1.107
   ATP + 1,2-Diacyl-sn-glycerol dihexadec-9-enoyl <-> ADP + 1,2-dihexadec-9-enoyl-sn-glycerol 3-phosphate  (cytosol)
   Genes: MCA_RS00240

59. Lysophospholipase L1 (2-acylglycerophosphotidate, n-C16:1) (periplasm) (rxn08800_c0), EC 3.1.1.5
   H2O + 1-hexadec-9-enoyl-sn-glycerol 3-phosphate <-> 2 H+ + Glycerol-3-phosphate + hexadecenoate  (cytosol)
   Genes: MCA_RS05065

60. glycerol-3-phosphate acyltransferase (C16:0) (rxn08549_c0), EC 2.3.1.15
   2 H+ + Glycerol-3-phosphate + Palmitoyl-ACP -> ACP + 1-hexadecanoyl-sn-glycerol 3-phosphate  (cytosol)
   Genes: plsX [MCA_RS09805] and plsY [MCA_RS14650]

61. 1-hexadecanoyl-sn-glycerol 3-phosphate O-acyltransferase (n-C16:0) (rxn08086_c0), EC 2.3.1.51
   H+ + Palmitoyl-ACP + 1-hexadecanoyl-sn-glycerol 3-phosphate -> ACP + 1,2-dihexadecanoyl-sn-glycerol 3-phosphate  (cytosol)
   Genes: MCA_RS10045

62. diacylglycerol kinase (n-C16:0) (rxn08297_c0), EC 2.7.1.107
   ATP + 1,2-Diacyl-sn-glycerol dihexadecanoyl <-> ADP + 1,2-dihexadecanoyl-sn-glycerol 3-phosphate  (cytosol)
   Genes: MCA_RS00240

63. CDP-diacylglycerol synthetase (n-C16:0) (rxn08309_c0), EC 2.7.7.41
   CTP + 1,2-dihexadecanoyl-sn-glycerol 3-phosphate <-> PPi + H+ + CDP-1,2-dihexadecanoylglycerol  (cytosol)
   Genes: MCA_RS00975 and MCA_RS02840

64. Phosphatidylserine syntase (n-C16:0) (rxn09208_c0), EC 2.7.8.8
   L-Serine + CDP-1,2-dihexadecanoylglycerol -> CMP + 2 H+ + phosphatidylserine dihexadecanoyl  (cytosol)
   Genes: pssA [MCA_RS11130] and MCA_RS04835

65. Phosphatidylserine decarboxylase (n-C16:0) (rxn09200_c0), EC 4.1.1.65
   2 H+ + phosphatidylserine dihexadecanoyl <-> CO2 + phosphatidylethanolamine dihexadecanoyl  (cytosol)
   Genes: asd [MCA_RS06935]

66. Lysophospholipase L1 (2-acylglycerophosphoglycerol, n-C16:1) (periplasm) (rxn08814_c0), EC 3.1.1.5
   H2O + 1-Acyl-sn-glycero-3-phosphoglycerol hexadec-9-enoyl <-> H+ + Glycerophosphoglycerol + hexadecenoate  (cytosol)
   Genes: MCA_RS05065

67. Glycerophosphodiester phosphodiesterase (Glycerophosphoglycerol) (rxn08669_c0), EC 3.1.4.46
   H2O + Glycerophosphoglycerol -> H+ + Glycerol-3-phosphate + Glycerol  (cytosol)
   Genes: MCA_RS09420

68. Lysophospholipase L2 (2-acylglycerophosphoglycerol, n-C12:0) (rxn08845_c0), EC 3.1.1.5
   H2O + 2-Acyl-sn-glycero-3-phosphoglycerol dodecanoyl <-> H+ + ddca + Glycerophosphoglycerol  (cytosol)
   Genes: MCA_RS05065

69. Lysophospholipase L1 (2-acylglycerophosphoethanolamine, n-C12:0) (periplasm) (rxn08803_c0), EC 3.1.1.5
   H2O + 1-Acyl-sn-glycero-3-phosphoethanolamine dodecanoyl <-> H+ + Glycerophosphoethanolamine + ddca  (cytosol)
   Genes: MCA_RS05065

70. Lysophospholipase L2 (2-acylglycerophosphoethanolamine, n-C18:1) (rxn08844_c0), EC 3.1.1.5
   H2O + 2-Acyl-sn-glycero-3-phosphoethanolamine octadec-11-enoyl <-> H+ + Glycerophosphoethanolamine + octadecenoate  (cytosol)
   Genes: MCA_RS05065

71. Lysophospholipase L2 (2-acylglycerophosphoethanolamine, n-C14:0) (rxn08839_c0), EC 3.1.1.5
   H2O + 2-Acyl-sn-glycero-3-phosphoethanolamine tetradecanoyl <-> H+ + Glycerophosphoethanolamine + Myristic acid  (cytosol)
   Genes: MCA_RS05065

72. Lysophospholipase L2 (2-acylglycerophosphoethanolamine, n-C18:0) (rxn08843_c0), EC 3.1.1.5
   H2O + 2-Acyl-sn-glycero-3-phosphoethanolamine (n-C18:0) <-> H+ + Glycerophosphoethanolamine + ocdca  (cytosol)
   Genes: MCA_RS05065

73. Lysophospholipase L1 (2-acylglycerophosphoethanolamine, n-C14:0) (periplasm) (rxn08804_c0), EC 3.1.1.5
   H2O + 1-Acyl-sn-glycero-3-phosphoethanolamine tetradecanoyl <-> H+ + Glycerophosphoethanolamine + Myristic acid  (cytosol)
   Genes: MCA_RS05065

74. sn-Glycero-3-phosphoethanolamine glycerophosphohydrolase (rxn01073_c0), EC 3.1.4.2, 3.1.4.46
   H2O + Glycerophosphoethanolamine -> H+ + Glycerol-3-phosphate + Aminoethanol  (cytosol)
   Genes: MCA_RS09420

75. Lysophospholipase L1 (2-acylglycerophosphoethanolamine, n-C16:0) (periplasm) (rxn08806_c0), EC 3.1.1.5
   H2O + 1-Acyl-sn-glycero-3-phosphoethanolamine hexadecanoyl <-> H+ + Palmitate + Glycerophosphoethanolamine  (cytosol)
   Genes: MCA_RS05065

76. Lysophospholipase L1 (2-acylglycerophosphoglycerol, n-C16:0) (periplasm) (rxn08813_c0), EC 3.1.1.5
   H2O + 1-Acyl-sn-glycero-3-phosphoglycerol hexadecanoyl <-> H+ + Palmitate + Glycerophosphoglycerol  (cytosol)
   Genes: MCA_RS05065

77. Lysophospholipase L2 (2-acylglycerophosphoglycerol, n-C16:0) (rxn08848_c0), EC 3.1.1.5
   H2O + 2-Acyl-sn-glycero-3-phosphoglycerol hexadecanoyl <-> H+ + Palmitate + Glycerophosphoglycerol  (cytosol)
   Genes: MCA_RS05065

78. Lysophospholipase L1 (2-acylglycerophosphoglycerol, n-C18:0) (periplasm) (rxn08815_c0), EC 3.1.1.5
   H2O + 1-Acyl-sn-glycero-3-phosphoglycerol octadecanoyl <-> H+ + ocdca + Glycerophosphoglycerol  (cytosol)
   Genes: MCA_RS05065

79. Lysophospholipase L2 (2-acylglycerophosphoglycerol, n-C18:0) (rxn08850_c0), EC 3.1.1.5
   H2O + 2-Acyl-sn-glycero-3-phosphoglycerol octadecanoyl <-> H+ + ocdca + Glycerophosphoglycerol  (cytosol)
   Genes: MCA_RS05065

80. Lysophospholipase L1 (2-acylglycerophosphoglycerol, n-C14:1) (periplasm) (rxn08812_c0), EC 3.1.1.5
   H2O + 1-Acyl-sn-glycero-3-phosphoglycerol tetradec-7-enoyl <-> H+ + Glycerophosphoglycerol + tetradecenoate  (cytosol)
   Genes: MCA_RS05065

81. Lysophospholipase L2 (2-acylglycerophosphoglycerol, n-C14:0) (rxn08846_c0), EC 3.1.1.5
   H2O + 2-Acyl-sn-glycero-3-phosphoglycerol tetradecanoyl <-> H+ + Glycerophosphoglycerol + Myristic acid  (cytosol)
   Genes: MCA_RS05065

82. Lysophospholipase L2 (2-acylglycerophosphoglycerol, n-C18:1) (rxn08851_c0), EC 3.1.1.5
   H2O + 2-Acyl-sn-glycero-3-phosphoglycerol octadec-11-enoyl <-> H+ + Glycerophosphoglycerol + octadecenoate  (cytosol)
   Genes: MCA_RS05065

83. Lysophospholipase L1 (2-acylglycerophosphoglycerol, n-C12:0) (periplasm) (rxn08810_c0), EC 3.1.1.5
   H2O + 1-Acyl-sn-glycero-3-phosphoglycerol dodecanoyl <-> H+ + ddca + Glycerophosphoglycerol  (cytosol)
   Genes: MCA_RS05065

84. Lysophospholipase L1 (2-acylglycerophosphoglycerol, n-C14:0) (periplasm) (rxn08811_c0), EC 3.1.1.5
   H2O + 1-Acyl-sn-glycero-3-phosphoglycerol tetradecanoyl <-> H+ + Glycerophosphoglycerol + Myristic acid  (cytosol)
   Genes: MCA_RS05065

85. Lysophospholipase L1 (2-acylglycerophosphoglycerol, n-C18:1) (periplasm) (rxn08816_c0), EC 3.1.1.5
   H2O + 1-Acyl-sn-glycero-3-phosphoglycerol octadec-11-enoyl <-> H+ + Glycerophosphoglycerol + octadecenoate  (cytosol)
   Genes: MCA_RS05065

86. Lysophospholipase L2 (2-acylglycerophosphoglycerol, n-C16:1) (rxn08849_c0), EC 3.1.1.5
   H2O + 2-Acyl-sn-glycero-3-phosphoglycerol hexadec-9-enoyl <-> H+ + Glycerophosphoglycerol + hexadecenoate  (cytosol)
   Genes: MCA_RS05065

87. Lysophospholipase L2 (2-acylglycerophosphoethanolamine, n-C16:1) (rxn08842_c0), EC 3.1.1.5
   H2O + 2-Acyl-sn-glycero-3-phosphoethanolamine hexadec-9-enoyl <-> H+ + Glycerophosphoethanolamine + hexadecenoate  (cytosol)
   Genes: MCA_RS05065

88. Lysophospholipase L1 (2-acylglycerophosphoethanolamine, n-C14:1) (periplasm) (rxn08805_c0), EC 3.1.1.5
   H2O + 1-Acyl-sn-glycero-3-phosphoethanolamine tetradec-7-enoyl <-> H+ + Glycerophosphoethanolamine + tetradecenoate  (cytosol)
   Genes: MCA_RS05065

89. 1-tetradec-7-enoyl-sn-glycerol 3-phosphate O-acyltransferase (n-C14:1) (rxn08085_c0), EC 2.3.1.51
   H+ + Tetradecenoyl-ACP + 1-tetradec-7-enoyl-sn-glycerol 3-phosphate -> ACP + 1,2-ditetradec-7-enoyl-sn-glycerol 3-phosphate  (cytosol)
   Genes: MCA_RS10045

90. diacylglycerol kinase (n-C14:1) (rxn08296_c0), EC 2.7.1.107
   ATP + 1,2-Diacyl-sn-glycerol ditetradec-7-enoyl <-> ADP + 1,2-ditetradec-7-enoyl-sn-glycerol 3-phosphate  (cytosol)
   Genes: MCA_RS00240

91. CDP-diacylglycerol synthetase (n-C14:1) (rxn08308_c0), EC 2.7.7.41
   CTP + 1,2-ditetradec-7-enoyl-sn-glycerol 3-phosphate <-> PPi + H+ + CDP-1,2-ditetradec-7-enoylglycerol  (cytosol)
   Genes: MCA_RS00975 and MCA_RS02840

92. Phosphatidylserine syntase (n-C14:1) (rxn09207_c0), EC 2.7.8.8
   L-Serine + CDP-1,2-ditetradec-7-enoylglycerol -> CMP + 2 H+ + phosphatidylserine ditetradec-7-enoyl  (cytosol)
   Genes: pssA [MCA_RS11130] and MCA_RS04835

93. Phosphatidylserine decarboxylase (n-C14:1) (rxn09199_c0), EC 4.1.1.65
   2 H+ + phosphatidylserine ditetradec-7-enoyl <-> CO2 + phosphatidylethanolamine ditetradec-7-enoyl  (cytosol)
   Genes: asd [MCA_RS06935]

94. 1-octadecanoyl-sn-glycerol 3-phosphate O-acyltransferase (n-C18:0) (rxn08088_c0), EC 2.3.1.51
   2 H+ + Octadecanoyl-ACP + 1-octadecanoyl-sn-glycerol 3-phosphate -> ACP + 1,2-dioctadecanoyl-sn-glycerol 3-phosphate  (cytosol)
   Genes: MCA_RS10045

95. CDP-diacylglycerol synthetase (n-C18:0) (rxn08311_c0), EC 2.7.7.41
   CTP + 1,2-dioctadecanoyl-sn-glycerol 3-phosphate <-> PPi + H+ + CDP-1,2-dioctadecanoylglycerol  (cytosol)
   Genes: MCA_RS00975 and MCA_RS02840

96. Phosphatidylserine syntase (n-C18:0) (rxn09210_c0), EC 2.7.8.8
   L-Serine + CDP-1,2-dioctadecanoylglycerol -> CMP + 2 H+ + phosphatidylserine dioctadecanoyl  (cytosol)
   Genes: pssA [MCA_RS11130] and MCA_RS04835

97. Phosphatidylserine decarboxylase (n-C18:0) (rxn09202_c0), EC 4.1.1.65
   2 H+ + phosphatidylserine dioctadecanoyl <-> CO2 + phosphatidylethanolamine dioctadecanoyl  (cytosol)
   Genes: asd [MCA_RS06935]

98. diacylglycerol kinase (n-C18:0) (rxn08299_c0), EC 2.7.1.107
   ATP + 1,2-Diacyl-sn-glycerol dioctadecanoyl <-> ADP + 1,2-dioctadecanoyl-sn-glycerol 3-phosphate  (cytosol)
   Genes: MCA_RS00240

99. sn-Glycero-3-phosphocholine glycerophosphohydrolase (rxn00758_c0), EC 3.1.4.2, 3.1.4.46
   H2O + Glycerophosphocholine -> H+ + Glycerol-3-phosphate + Choline  (cytosol)
   Genes: MCA_RS09420

100. Lysophospholipase L2 (2-acylglycerophosphoglycerol, n-C14:1) (rxn08847_c0), EC 3.1.1.5
   H2O + 2-Acyl-sn-glycero-3-phosphoglycerol tetradec-7-enoyl -> H+ + Glycerophosphoglycerol + tetradecenoate  (cytosol)
   Genes: MCA_RS05065

101. Lysophospholipase L2 (2-acylglycerophosphoethanolamine, n-C14:1) (rxn08840_c0), EC 3.1.1.5
   H2O + 2-Acyl-sn-glycero-3-phosphoethanolamine tetradec-7-enoyl -> H+ + Glycerophosphoethanolamine + tetradecenoate  (cytosol)
   Genes: MCA_RS05065

102. Lysophospholipase L1 (2-acylglycerophosphoethanolamine, n-C18:0) (periplasm) (rxn08808_c0), EC 3.1.1.5
   H2O + H+ + L-2-Lysophosphatidylethanolamine -> Glycerophosphoethanolamine + ocdca  (cytosol)
   Genes: MCA_RS05065

103. Lysophospholipase L2 (2-acylglycerophosphotidate, n-C14:1) (rxn08819_c0), EC 3.1.1.5
   H2O + 2-tetradec-7-enoyl-sn-glycerol 3-phosphate -> 2 H+ + Glycerol-3-phosphate + tetradecenoate  (cytosol)
   Genes: MCA_RS05065